AGORA2 Streptococcus pneumoniae GA13494: Nucleotide interconversion
Organism: Streptococcus pneumoniae GA13494
54 reactions and 25 genes.

1. Adenylate Kinase, EC 2.7.4.3
   AMP + ATP ⇌ 2 ADP  (cytosol)
   Genes: 760772.3.202_17.peg

2. adenylate kinase (Inorganic triphosphate), EC 2.7.4.3
   AMP + triphosphate(5-) ⇌ ADP + Diphosphate  (cytosol)
   Genes: SPAR31_RS05355

3. Adentylate Kinase (GTP), EC 2.7.4.10, 2.7.4.4
   AMP + GTP ⇌ ADP + GDP  (cytosol)
   Genes: 760772.3.202_17.peg

4. Adenylate Cyclase, EC 4.6.1.1
   ATP → 3,5-cyclic AMP(1-) + Diphosphate  (cytosol)
   Genes: SPAR31_RS09520 or SPAR31_RS09520

5. ADPribose Diphosphatase, EC 3.6.1.13
   ADPribose + H2O → AMP + 2 H+ + alpha-D-Ribose 5-phosphate  (cytosol)
   Genes: SPAR31_RS08945

6. 3, 5-Bisphosphate Nucleotidase, EC 3.1.3.7, 3.1.3.97
   H2O + adenosine 3,5-bismonophosphate(4-) → AMP + phosphate  (cytosol)

7. ATPcytidine 5-Phosphotransferase, EC 2.7.1.213, 2.7.1.48
   ATP + Cytidine → ADP + CMP + H+  (cytosol)
   Genes: SPAR31_RS09985

8. cytidine kinase (GTP), EC 2.7.1.213, 2.7.1.48
   Cytidine + GTP → CMP + GDP + H+  (cytosol)
   Genes: SPAR31_RS09985

9. Cytidylate Kinase (CMP), EC 2.7.4.14, 2.7.4.25
   ATP + CMP ⇌ ADP + CDP  (cytosol)
   Genes: SPAR31_RS12270

10. adenylate kinase (CTP)
   AMP + CTP ⇌ ADP + CDP  (cytosol)
   Genes: 760772.3.202_17.peg

11. Nucleoside-Diphosphate Kinase (ATP:CDP), EC 2.7.4.6
   ATP + CDP ⇌ ADP + CTP  (cytosol)
   Genes: SPAR31_RS14975

12. ribonucleoside-triphosphate reductase (CTP), EC 1.17.4.2
   CTP + Reduced thioredoxin → dCTP + H2O + Oxidized thioredoxin  (cytosol)
   Genes: SPAR31_RS05220

13. adenylate kinase (dCTP)
   AMP + dCTP ⇌ ADP + dCDP  (cytosol)
   Genes: 760772.3.202_17.peg

14. Cytidylate Kinase (dCMP), EC 2.7.4.13, 2.7.4.14, 2.7.4.25
   ATP + dCMP ⇌ ADP + dCDP  (cytosol)
   Genes: SPAR31_RS12270

15. Nucleoside-Diphosphate Kinase (ATP:dCDP), EC 2.7.4.6
   ATP + dCDP ⇌ ADP + dCTP  (cytosol)
   Genes: SPAR31_RS14975

16. Ribonucleoside-Diphosphate Reductase (CDP), EC 1.17.4.1
   CDP + Reduced thioredoxin → dCDP + H2O + Oxidized thioredoxin  (cytosol)
   Genes: SPAR31_RS05090 and SPAR31_RS09865 and SPAR31_RS09860

17. Deoxyguanylate Kinase (dGMP:ATP), EC 2.7.4.12, 2.7.4.13, 2.7.4.8
   ATP + dGMP ⇌ ADP + dGDP  (cytosol)
   Genes: SPAR31_RS13915

18. adenylate kinase (dGTP)
   AMP + dGTP ⇌ ADP + dGDP  (cytosol)
   Genes: 760772.3.202_17.peg

19. Nucleoside-Diphosphate Kinase (ATP:dGDP), EC 2.7.4.6
   ATP + dGDP ⇌ ADP + dGTP  (cytosol)
   Genes: SPAR31_RS14975

20. Deoxyuridine Kinase (ATP:Deoxyuridine), EC 2.7.1.145, 2.7.1.21
   ATP + Deoxyuridine → ADP + dUMP + H+  (cytosol)
   Genes: SPAR31_RS09090

21. Thymidylate Synthase, EC 2.1.1.45
   dUMP + 5,10-Methylenetetrahydrofolate → 7,8-Dihydrofolate + dTMP  (cytosol)
   Genes: 760772.3.672_20.peg

22. DTMP Kinase, EC 2.7.4.12, 2.7.4.13, 2.7.4.9
   ATP + dTMP → ADP + dTDP  (cytosol)
   Genes: SPAR31_RS08675

23. adenylate kinase (dTTP)
   AMP + dTTP ⇌ ADP + dTDP  (cytosol)
   Genes: 760772.3.202_17.peg

24. Nucleoside-Diphosphate Kinase (ATP:dTDP), EC 2.7.4.6
   ATP + dTDP ⇌ ADP + dTTP  (cytosol)
   Genes: SPAR31_RS14975

25. Deoxyuridine Phosphorylase, EC 2.4.2.1, 2.4.2.2, 2.4.2.3, 2.4.2.4
   Deoxyuridine + phosphate ⇌ 2-Deoxy-D-ribose 1-phosphate + uracil  (cytosol)
   Genes: (SPAR31_RS08165 or SPAR31_RS08180) or SPAR31_RS08210

26. Nucleoside-Diphosphate Kinase (ATP:GDP), EC 2.7.4.6
   ATP + GDP ⇌ ADP + GTP  (cytosol)
   Genes: SPAR31_RS14975

27. Nucleoside-Diphosphate Kinase (ATP:UDP), EC 2.7.4.6
   ATP + UDP ⇌ ADP + UTP  (cytosol)
   Genes: 760772.3.2294_16.peg

28. CTP Synthase (NH3), EC 6.3.4.2
   ATP + Ammonium + UTP → ADP + CTP + 2 H+ + phosphate  (cytosol)
   Genes: SPAR31_RS06690

29. UTPcytidine 5-phosphotransferase, EC 2.7.1.48
   Cytidine + UTP → CMP + H+ + UDP  (cytosol)
   Genes: SPAR31_RS09985

30. ribonucleoside-triphosphate reductase (UTP), EC 1.17.4.2
   Reduced thioredoxin + UTP → dUTP + H2O + Oxidized thioredoxin  (cytosol)
   Genes: SPAR31_RS05220

31. adenylate kinase (dUTP)
   AMP + dUTP ⇌ ADP + dUDP  (cytosol)
   Genes: 760772.3.202_17.peg

32. Nucleoside-Diphosphate Kinase (ATP:dUDP), EC 2.7.4.6
   ATP + dUDP ⇌ ADP + dUTP  (cytosol)
   Genes: SPAR31_RS14975

33. Uridine triphosphate:AMP phosphotransferase, EC 2.7.4.10
   AMP + UTP ⇌ ADP + UDP  (cytosol)
   Genes: 760772.3.202_17.peg

34. guanosine-3,5-bis(diphosphate) 3-diphosphatase, EC 3.1.7.2
   H2O + Guanosine 3,5-bis(diphosphate) → GDP + Diphosphate  (cytosol)
   Genes: SPAR31_RS10600

35. Purine-Nucleoside Phosphorylase (Adenosine), EC 2.4.2.1
   Adenosine + phosphate ⇌ Adenine + alpha-D-Ribose 1-phosphate  (cytosol)
   Genes: SPAR31_RS08180 or SPAR31_RS08165

36. Purine-Nucleoside Phosphorylase (Xanthosine), EC 2.4.2.-, 2.4.2.1
   phosphate + xanthosine ⇌ alpha-D-Ribose 1-phosphate + Xanthine  (cytosol)
   Genes: SPAR31_RS08165 or SPAR31_RS08180

37. Ribonucleoside-Diphosphate Reductase (ADP), EC 1.17.4.1
   ADP + Reduced thioredoxin → dADP + H2O + Oxidized thioredoxin  (cytosol)
   Genes: SPAR31_RS09865 and SPAR31_RS09860 and SPAR31_RS05090

38. adenylate kinase (dATP)
   AMP + dATP ⇌ ADP + dADP  (cytosol)
   Genes: 760772.3.202_17.peg

39. guanylate kinase (GMPdATP), EC 2.7.4.8
   dATP + GMP ⇌ dADP + GDP  (cytosol)
   Genes: SPAR31_RS13915

40. Nucleoside-Diphosphate Kinase (ATP:dADP), EC 2.7.4.6
   ATP + dADP ⇌ ADP + dATP  (cytosol)
   Genes: SPAR31_RS14975

41. ATP:AMP Phosphotransferase Ec:2.7.4.11
   ATP + dAMP(2-) ⇌ ADP + dADP  (cytosol)
   Genes: SPAR31_RS05355

42. Ribonucleoside-Diphosphate Reductase (GDP), EC 1.17.4.1
   GDP + Reduced thioredoxin → dGDP + H2O + Oxidized thioredoxin  (cytosol)
   Genes: SPAR31_RS09860 and SPAR31_RS09865 and SPAR31_RS05090

43. Ribonucleoside-Diphosphate Reductase (UDP), EC 1.17.4.1
   Reduced thioredoxin + UDP → dUDP + H2O + Oxidized thioredoxin  (cytosol)
   Genes: SPAR31_RS09865 and SPAR31_RS09860 and SPAR31_RS05090

44. ribonucleoside-triphosphate reductase (ATP), EC 1.17.4.2
   ATP + Reduced thioredoxin → dATP + H2O + Oxidized thioredoxin  (cytosol)
   Genes: SPAR31_RS05220

45. ribonucleoside-triphosphate reductase (GTP), EC 1.17.4.2
   GTP + Reduced thioredoxin → dGTP + H2O + Oxidized thioredoxin  (cytosol)
   Genes: SPAR31_RS05220

46. Thymidine Kinase (ATP:Thymidine), EC 2.7.1.145, 2.7.1.21
   ATP + Thymidine → ADP + dTMP + H+  (cytosol)
   Genes: SPAR31_RS09090

47. uridylate kinase (UMP), EC 2.7.4.22
   ATP + UMP → ADP + UDP  (cytosol)

48. Adenylosuccinate Synthase, EC 6.3.4.4
   L-aspartate + GTP + IMP → N6-(1,2-Dicarboxyethyl)-AMP + GDP + 2 H+ + phosphate  (cytosol)
   Genes: 760772.3.378.peg

49. ITPcytidine 5-phosphotransferase, EC 2.7.4.14
   Cytidine + ITP(3-) → CMP + H+ + IDP(3-)  (cytosol)
   Genes: SPAR31_RS12270

50. Nucleoside-Diphosphate Kinase (ATP:IDP), EC 2.7.4.6
   ATP + IDP(3-) ⇌ ADP + ITP(3-)  (cytosol)
   Genes: SPAR31_RS14975

51. Guanylate Kinase (GMP:ATP), EC 2.7.4.8
   ATP + GMP ⇌ ADP + GDP  (cytosol)
   Genes: SPAR31_RS13915

52. GMP Reductase, EC 1.7.1.7
   GMP + 2 H+ + NADPH → IMP + NADP+ + Ammonium  (cytosol)
   Genes: 760772.3.1266.peg

53. IMP Dehydrogenase, EC 1.1.1.205
   H2O + IMP + NAD+ → H+ + NADH + Xanthosine 5-phosphate  (cytosol)
   Genes: 760772.3.1562_19.peg

54. GMP Synthase, EC 6.3.5.2
   ATP + L-glutamine + H2O + Xanthosine 5-phosphate → AMP + L-glutamate + GMP + 2 H+ + Diphosphate  (cytosol)
   Genes: 760772.3.2013_17.peg

Genes: 760772.3.202_17.peg, SPAR31_RS05355, SPAR31_RS09520, SPAR31_RS08945, 760772.3.378.peg, SPAR31_RS06690, SPAR31_RS09985, SPAR31_RS12270, SPAR31_RS13915, SPAR31_RS08675, SPAR31_RS09090, SPAR31_RS08165, SPAR31_RS08180, SPAR31_RS08210, 760772.3.1266.peg, 760772.3.2013_17.peg, 760772.3.1562_19.peg, SPAR31_RS14975, 760772.3.2294_16.peg, SPAR31_RS10600, SPAR31_RS09865, SPAR31_RS09860, SPAR31_RS05090, SPAR31_RS05220, 760772.3.672_20.peg